One subsystem of blankName (kaist-sbml/BtaSBML2964), a genome-scale metabolic model of Homo sapiens: 55 reactions and 11 genes.

1. MAR02942, EC 6.2.1.3
   AMP + lauroyl-CoA + PPi <=> ATP + CoA + lauric acid  (endoplasmic reticulum)
   Genes: ACSL4 or ACSBG1 or ACSL3 or ACSBG2 or SLC27A2 or ACSL1 or ACSL6 or ACSL5 or MEIKIN

2. MAR02943, EC 6.2.1.3
   AMP + PPi + tridecanoyl-CoA <=> ATP + CoA + tridecylic acid  (endoplasmic reticulum)
   Genes: ACSL4 or ACSBG1 or ACSL3 or ACSBG2 or SLC27A2 or ACSL1 or ACSL6 or ACSL5 or MEIKIN

3. MAR02944, EC 6.2.1.3
   AMP + myristoyl-CoA + PPi <=> ATP + CoA + myristic acid  (endoplasmic reticulum)
   Genes: ACSL4 or ACSBG1 or ACSL3 or ACSBG2 or SLC27A2 or ACSL1 or ACSL6 or ACSL5 or MEIKIN

4. MAR02945, EC 6.2.1.3
   5-tetradecenoyl-CoA + AMP + PPi <=> ATP + CoA + physeteric acid  (endoplasmic reticulum)
   Genes: ACSL4 or ACSBG1 or ACSL3 or ACSBG2 or SLC27A2 or ACSL1 or ACSL6 or ACSL5 or MEIKIN

5. MAR02946, EC 6.2.1.3
   (9E)-tetradecenoic acid + ATP + CoA <=> (9E)-tetradecenoyl-CoA + AMP + PPi  (endoplasmic reticulum)
   Genes: ACSL4 or ACSBG1 or ACSL3 or ACSBG2 or SLC27A2 or ACSL1 or ACSL6 or ACSL5 or MEIKIN

6. MAR02947, EC 6.2.1.3
   (7Z)-tetradecenoic acid + ATP + CoA <=> (7Z)-tetradecenoyl-CoA + AMP + PPi  (endoplasmic reticulum)
   Genes: ACSL4 or ACSBG1 or ACSL3 or ACSBG2 or SLC27A2 or ACSL1 or ACSL6 or ACSL5 or MEIKIN

7. MAR02948, EC 6.2.1.3
   AMP + pentadecanoyl-CoA + PPi <=> ATP + CoA + pentadecylic acid  (endoplasmic reticulum)
   Genes: ACSL4 or ACSBG1 or ACSL3 or ACSBG2 or SLC27A2 or ACSL1 or ACSL6 or ACSL5 or MEIKIN

8. Palmitate:CoA ligase (AMP-forming), EC 6.2.1.3
   AMP + palmitoyl-CoA + PPi <=> ATP + CoA + palmitate  (endoplasmic reticulum)
   Genes: ACSL4 or ACSBG1 or ACSL3 or ACSBG2 or SLC27A2 or ACSL1 or ACSL6 or ACSL5 or MEIKIN
   Evidence: PMID 8584017, 10548543, 17379924, 17681178, 10548543

9. MAR02951, EC 6.2.1.3
   7-hexadecenoyl-CoA + AMP + PPi <=> 7-palmitoleic acid + ATP + CoA  (endoplasmic reticulum)
   Genes: ACSL4 or ACSBG1 or ACSL3 or ACSBG2 or SLC27A2 or ACSL1 or ACSL6 or ACSL5 or MEIKIN

10. MAR02952, EC 6.2.1.3
   AMP + palmitoleoyl-CoA + PPi <=> ATP + CoA + palmitolate  (endoplasmic reticulum)
   Genes: ACSL4 or ACSBG1 or ACSL3 or ACSBG2 or SLC27A2 or ACSL1 or ACSL6 or ACSL5 or MEIKIN
   Evidence: PMID 8584017, 9784915, 10479480

11. MAR02954, EC 6.2.1.3
   AMP + heptadecanoyl-CoA + PPi <=> ATP + CoA + margaric acid  (endoplasmic reticulum)
   Genes: ACSL4 or ACSBG1 or ACSL3 or ACSBG2 or SLC27A2 or ACSL1 or ACSL6 or ACSL5 or MEIKIN

12. MAR02955, EC 6.2.1.3
   (10Z)-heptadecenoic acid + ATP + CoA <=> (10Z)-heptadecenoyl-CoA + AMP + PPi  (endoplasmic reticulum)
   Genes: ACSL4 or ACSBG1 or ACSL3 or ACSBG2 or SLC27A2 or ACSL1 or ACSL6 or ACSL5 or MEIKIN

13. MAR02956, EC 6.2.1.3
   9-heptadecenoyl-CoA + AMP + PPi <=> 9-heptadecylenic acid + ATP + CoA  (endoplasmic reticulum)
   Genes: ACSL4 or ACSBG1 or ACSL3 or ACSBG2 or SLC27A2 or ACSL1 or ACSL6 or ACSL5 or MEIKIN

14. MAR02957, EC 6.2.1.3
   AMP + PPi + stearoyl-CoA <=> ATP + CoA + stearate  (endoplasmic reticulum)
   Genes: ACSL4 or ACSBG1 or ACOT2 or ACSL3 or ACSBG2 or SLC27A2 or ACSL1 or ACSL6 or ACOT4 or ACSL5 or MEIKIN
   Evidence: PMID 8584017

15. MAR02959, EC 6.2.1.3
   ATP + CoA + oleate => AMP + oleoyl-CoA + PPi  (endoplasmic reticulum)
   Genes: ACSL4 or ACSBG1 or ACSL3 or ACSBG2 or SLC27A2 or ACSL1 or ACSL6 or ACSL5 or MEIKIN
   Evidence: PMID 8584017

16. MAR02961, EC 6.2.1.3
   (9E)-octadecenoyl-CoA + AMP + PPi <=> ATP + CoA + elaidate  (endoplasmic reticulum)
   Genes: ACSL4 or ACSBG1 or ACSL3 or ACSBG2 or SLC27A2 or ACSL1 or ACSL6 or ACSL5 or MEIKIN

17. MAR02962, EC 6.2.1.3
   (13Z)-octadecenoic acid + ATP + CoA <=> (13Z)-octadecenoyl-CoA + AMP + PPi  (endoplasmic reticulum)
   Genes: ACSL4 or ACSBG1 or ACSL3 or ACSBG2 or SLC27A2 or ACSL1 or ACSL6 or ACSL5 or MEIKIN

18. MAR02963, EC 6.2.1.3
   AMP + cis-vaccenoyl-CoA + PPi <=> ATP + cis-vaccenic acid + CoA  (endoplasmic reticulum)
   Genes: ACSL4 or ACSBG1 or ACSL3 or ACSBG2 or SLC27A2 or ACSL1 or ACSL6 or ACSL5 or MEIKIN

19. MAR02964, EC 6.2.1.3
   (6Z,9Z)-octadecadienoic acid + ATP + CoA <=> (6Z,9Z)-octadecadienoyl-CoA + AMP + PPi  (endoplasmic reticulum)
   Genes: ACSL4 or ACSBG1 or ACSL3 or ACSBG2 or SLC27A2 or ACSL1 or ACSL6 or ACSL5 or MEIKIN

20. MAR02965, EC 6.2.1.3
   AMP + nonadecanoyl-CoA + PPi <=> ATP + CoA + nonadecylic acid  (endoplasmic reticulum)
   Genes: ACSL4 or ACSBG1 or ACSL3 or ACSBG2 or SLC27A2 or ACSL1 or ACSL6 or ACSL5 or MEIKIN

21. MAR02966, EC 6.2.1.3
   AMP + eicosanoyl-CoA + PPi <=> ATP + CoA + eicosanoate  (endoplasmic reticulum)
   Genes: ACSL4 or ACSBG1 or ACSL3 or ACSBG2 or SLC27A2 or ACSL1 or ACSL6 or ACSL5 or MEIKIN

22. MAR02967, EC 6.2.1.3
   (11Z)-eicosenoyl-CoA + AMP + PPi <=> ATP + cis-gondoic acid + CoA  (endoplasmic reticulum)
   Genes: ACSL4 or ACSBG1 or ACSL3 or ACSBG2 or SLC27A2 or ACSL1 or ACSL6 or ACSL5 or MEIKIN

23. MAR02968, EC 6.2.1.3
   (13Z)-eicosenoic acid + ATP + CoA <=> (13Z)-eicosenoyl-CoA + AMP + PPi  (endoplasmic reticulum)
   Genes: ACSL4 or ACSBG1 or ACSL3 or ACSBG2 or SLC27A2 or ACSL1 or ACSL6 or ACSL5 or MEIKIN

24. MAR02969, EC 6.2.1.3
   9-eicosenoic acid + ATP + CoA <=> 9-eicosenoyl-CoA + AMP + PPi  (endoplasmic reticulum)
   Genes: ACSL4 or ACSBG1 or ACSL3 or ACSBG2 or SLC27A2 or ACSL1 or ACSL6 or ACSL5 or MEIKIN

25. MAR02970, EC 6.2.1.3
   (8Z,11Z)-eicosadienoyl-CoA + AMP + PPi <=> 8,11-eicosadienoic acid + ATP + CoA  (endoplasmic reticulum)
   Genes: ACSL4 or ACSBG1 or ACSL3 or ACSBG2 or SLC27A2 or ACSL1 or ACSL6 or ACSL5 or MEIKIN

26. MAR02971, EC 6.2.1.3
   (5Z,8Z,11Z)-eicosatrienoyl-CoA + AMP + PPi <=> ATP + CoA + mead acid  (endoplasmic reticulum)
   Genes: ACSL4 or ACSBG1 or ACSL3 or ACSBG2 or SLC27A2 or ACSL1 or ACSL6 or ACSL5 or MEIKIN

27. MAR02972, EC 6.2.1.3
   AMP + heneicosanoyl-CoA + PPi <=> ATP + CoA + henicosanoic acid  (endoplasmic reticulum)
   Genes: ACSL4 or ACSBG1 or ACSL3 or ACSBG2 or SLC27A2 or ACSL1 or ACSL6 or ACSL5 or MEIKIN

28. MAR02973, EC 6.2.1.3
   AMP + docosanoyl-CoA + PPi <=> ATP + behenic acid + CoA  (endoplasmic reticulum)
   Genes: ACSL4 or ACSBG1 or ACSL3 or ACSBG2 or SLC27A2 or ACSL1 or ACSL6 or ACSL5 or MEIKIN

29. MAR02974, EC 6.2.1.3
   (13Z)-docosenoyl-CoA + AMP + PPi <=> ATP + cis-erucic acid + CoA  (endoplasmic reticulum)
   Genes: ACSL4 or ACSBG1 or ACSL3 or ACSBG2 or SLC27A2 or ACSL1 or ACSL6 or ACSL5 or MEIKIN

30. MAR02975, EC 6.2.1.3
   (11Z)-docosenoyl-CoA + AMP + PPi <=> ATP + cis-cetoleic acid + CoA  (endoplasmic reticulum)
   Genes: ACSL4 or ACSBG1 or ACSL3 or ACSBG2 or SLC27A2 or ACSL1 or ACSL6 or ACSL5 or MEIKIN

31. MAR02976, EC 6.2.1.3
   AMP + PPi + tricosanoyl-CoA <=> ATP + CoA + tricosanoic acid  (endoplasmic reticulum)
   Genes: ACSL4 or ACSBG1 or ACSL3 or ACSBG2 or SLC27A2 or ACSL1 or ACSL6 or ACSL5 or MEIKIN

32. MAR02977, EC 6.2.1.3
   AMP + PPi + tetracosanoyl-CoA <=> ATP + CoA + lignocerate  (endoplasmic reticulum)
   Genes: ACSL4 or ACSBG1 or ACSL3 or ACSBG2 or SLC27A2 or ACSL1 or ACSL6 or ACSL5 or MEIKIN

33. MAR02978, EC 6.2.1.3
   (15Z)-tetracosenoyl-CoA + AMP + PPi <=> ATP + CoA + nervonic acid  (endoplasmic reticulum)
   Genes: ACSL4 or ACSBG1 or ACSL3 or ACSBG2 or SLC27A2 or ACSL1 or ACSL6 or ACSL5 or MEIKIN

34. MAR02979, EC 6.2.1.3
   AMP + hexacosanoyl-CoA + PPi <=> ATP + cerotic acid + CoA  (endoplasmic reticulum)
   Genes: ACSL4 or ACSBG1 or ACSL3 or ACSBG2 or SLC27A2 or ACSL1 or ACSL6 or ACSL5 or MEIKIN

35. MAR02980, EC 6.2.1.3
   AMP + hexacosenoyl-CoA + PPi <=> ATP + CoA + ximenic acid  (endoplasmic reticulum)
   Genes: ACSL4 or ACSBG1 or ACSL3 or ACSBG2 or SLC27A2 or ACSL1 or ACSL6 or ACSL5 or MEIKIN

36. MAR02981, EC 6.2.1.3
   AMP + linolenoyl-CoA + PPi <=> ATP + CoA + linolenate  (endoplasmic reticulum)
   Genes: ACSL4 or ACSBG1 or ACSL3 or ACSBG2 or SLC27A2 or ACSL1 or ACSL6 or ACSL5 or MEIKIN

37. MAR02982, EC 6.2.1.3
   (6Z,9Z,12Z,15Z)-octadecatetraenoyl-CoA + AMP + PPi <=> ATP + CoA + stearidonic acid  (endoplasmic reticulum)
   Genes: ACSL4 or ACSBG1 or ACSL3 or ACSBG2 or SLC27A2 or ACSL1 or ACSL6 or ACSL5 or MEIKIN

38. MAR02983, EC 6.2.1.3
   (8Z,11Z,14Z,17Z)-eicosatetraenoyl-CoA + AMP + PPi <=> ATP + CoA + omega-3-arachidonic acid  (endoplasmic reticulum)
   Genes: ACSL4 or ACSBG1 or ACSL3 or ACSBG2 or SLC27A2 or ACSL1 or ACSL6 or ACSL5 or MEIKIN

39. MAR02984, EC 6.2.1.3
   (5Z,8Z,11Z,14Z,17Z)-eicosapentaenoyl-CoA + AMP + PPi <=> ATP + CoA + EPA  (endoplasmic reticulum)
   Genes: ACSL4 or ACSBG1 or ACSL3 or ACSBG2 or SLC27A2 or ACSL1 or ACSL6 or ACSL5 or MEIKIN
   Evidence: PMID 10479480, 9784915, 10479480, 9784915

40. MAR02985, EC 6.2.1.3
   (7Z,10Z,13Z,16Z,19Z)-docosapentaenoyl-CoA + AMP + PPi <=> ATP + CoA + DPA  (endoplasmic reticulum)
   Genes: ACSL4 or ACSBG1 or ACSL3 or ACSBG2 or SLC27A2 or ACSL1 or ACSL6 or ACSL5 or MEIKIN

41. MAR02986, EC 6.2.1.3
   (9Z,12Z,15Z,18Z,21Z)-TPA + ATP + CoA <=> (9Z,12Z,15Z,18Z,21Z)-tetracosapentaenoyl-CoA + AMP + PPi  (endoplasmic reticulum)
   Genes: ACSL4 or ACSBG1 or ACSL3 or ACSBG2 or SLC27A2 or ACSL1 or ACSL6 or ACSL5 or MEIKIN

42. MAR02987, EC 6.2.1.3
   (6Z,9Z,12Z,15Z,18Z,21Z)-THA + ATP + CoA <=> (6Z,9Z,12Z,15Z,18Z,21Z)-tetracosahexaenoyl-CoA + AMP + PPi  (endoplasmic reticulum)
   Genes: ACSL4 or ACSBG1 or ACSL3 or ACSBG2 or SLC27A2 or ACSL1 or ACSL6 or ACSL5 or MEIKIN
   Evidence: PMID 9784915, 9784915

43. MAR02988, EC 6.2.1.3
   (4Z,7Z,10Z,13Z,16Z,19Z)-docosahexaenoyl-CoA + AMP + PPi <=> ATP + CoA + DHA  (endoplasmic reticulum)
   Genes: ACSL4 or ACSBG1 or ACSL3 or ACSBG2 or SLC27A2 or ACSL1 or ACSL6 or ACSL5 or MEIKIN

44. MAR02989, EC 6.2.1.3
   (11Z,14Z,17Z)-eicosatrienoic acid + ATP + CoA <=> (11Z,14Z,17Z)-eicosatrienoyl-CoA + AMP + PPi  (endoplasmic reticulum)
   Genes: ACSL4 or ACSBG1 or ACSL3 or ACSBG2 or SLC27A2 or ACSL1 or ACSL6 or ACSL5 or MEIKIN

45. MAR02990, EC 6.2.1.3
   13,16,19-docosatrienoic acid + ATP + CoA <=> 13,16,19-docosatrienoyl-CoA + AMP + PPi  (endoplasmic reticulum)
   Genes: ACSL4 or ACSBG1 or ACSL3 or ACSBG2 or SLC27A2 or ACSL1 or ACSL6 or ACSL5 or MEIKIN

46. MAR02991, EC 6.2.1.3
   AMP + linoleoyl-CoA + PPi <=> ATP + CoA + linoleate  (endoplasmic reticulum)
   Genes: ACSL4 or ACSBG1 or ACSL3 or ACSBG2 or SLC27A2 or ACSL1 or ACSL6 or ACSL5 or MEIKIN
   Evidence: PMID 8584017

47. MAR02992, EC 6.2.1.3
   AMP + gamma-linolenoyl-CoA + PPi <=> ATP + CoA + gamma-linolenate  (endoplasmic reticulum)
   Genes: ACSL4 or ACSBG1 or ACSL3 or ACSBG2 or SLC27A2 or ACSL1 or ACSL6 or ACSL5 or MEIKIN
   Evidence: PMID 8584017

48. MAR02994, EC 6.2.1.3
   AMP + dihomo-gamma-linolenoyl-CoA + PPi <=> ATP + CoA + dihomo-gamma-linolenate  (endoplasmic reticulum)
   Genes: ACSL4 or ACSBG1 or ACSL3 or ACSBG2 or SLC27A2 or ACSL1 or ACSL6 or ACSL5 or MEIKIN

49. Arachidonate:CoA ligase (AMP-forming), EC 6.2.1.3
   AMP + arachidonyl-CoA + PPi <=> arachidonate + ATP + CoA  (endoplasmic reticulum)
   Genes: ACSL4 or ACSBG1 or ACSL3 or ACSBG2 or SLC27A2 or ACSL1 or ACSL6 or ACSL5 or MEIKIN
   Evidence: PMID 8584017, 12525535, 11889465

50. MAR02998, EC 6.2.1.3
   (7Z,10Z,13Z,16Z)-docosatetraenoyl-CoA + AMP + PPi <=> adrenic acid + ATP + CoA  (endoplasmic reticulum)
   Genes: ACSL4 or ACSBG1 or ACSL3 or ACSBG2 or SLC27A2 or ACSL1 or ACSL6 or ACSL5 or MEIKIN

51. MAR02999, EC 6.2.1.3
   (9Z,12Z,15Z,18Z)-TTA + ATP + CoA <=> (9Z,12Z,15Z,18Z)-tetracosatetraenoyl-CoA + AMP + PPi  (endoplasmic reticulum)
   Genes: ACSL4 or ACSBG1 or ACSL3 or ACSBG2 or SLC27A2 or ACSL1 or ACSL6 or ACSL5 or MEIKIN

52. MAR03000, EC 6.2.1.3
   (6Z,9Z,12Z,15Z,18Z)-TPA + ATP + CoA <=> (6Z,9Z,12Z,15Z,18Z)-tetracosapentaenoyl-CoA + AMP + PPi  (endoplasmic reticulum)
   Genes: ACSL4 or ACSBG1 or ACSL3 or ACSBG2 or SLC27A2 or ACSL1 or ACSL6 or ACSL5 or MEIKIN
   Evidence: PMID 10479480, 9784915, 10479480, 9784915

53. MAR03001, EC 6.2.1.3
   (4Z,7Z,10Z,13Z,16Z)-DPA + ATP + CoA <=> (4Z,7Z,10Z,13Z,16Z)-docosapentaenoyl-CoA + AMP + PPi  (endoplasmic reticulum)
   Genes: ACSL4 or ACSBG1 or ACSL3 or ACSBG2 or SLC27A2 or ACSL1 or ACSL6 or ACSL5 or MEIKIN

54. MAR03002, EC 6.2.1.3
   (11Z,14Z)-eicosadienoic acid + ATP + CoA <=> (11Z,14Z)-eicosadienoyl-CoA + AMP + PPi  (endoplasmic reticulum)
   Genes: ACSL4 or ACSBG1 or ACSL3 or ACSBG2 or SLC27A2 or ACSL1 or ACSL6 or ACSL5 or MEIKIN

55. MAR03003, EC 6.2.1.3
   (13Z,16Z)-docosadienoic acid + ATP + CoA <=> (13Z,16Z)-docosadienoyl-CoA + AMP + PPi  (endoplasmic reticulum)
   Genes: ACSL4 or ACSBG1 or ACSL3 or ACSBG2 or SLC27A2 or ACSL1 or ACSL6 or ACSL5 or MEIKIN

Subsystem: Fatty acid activation (endoplasmic reticular)